One subsystem of AGORA2 Escherichia coli 88 1042, a genome-scale metabolic model of Escherichia coli 88 1042, version 2.01: 1139 reactions (part 6 of 6).

reaction | equation | compartment | EC | gene rule | PMID
Glucuronate transport in via proton symport SCH 57871 Glucuronide, periplasmatic | proton [periplasm] + SCH 57871 Glucuronide [periplasm] → proton [cytosol] + SCH 57871 Glucuronide [cytosol] | several | - | - | -
beta-glucuronidase reaction product export SCH 57871, periplasmatic | SCH 57871 [cytosol] → SCH 57871 [periplasm] | several | - | - | -
SCH 57871 diffusion extracellular to periplasm | SCH 57871 [extracellular space] ⇌ SCH 57871 [periplasm] | several | - | - | -
selenite diffusion extracellular to periplasm | selenite [extracellular space] ⇌ selenite [periplasm] | several | - | - | -
selenate diffusion extracellular to periplasm | selenate [extracellular space] ⇌ selenate [periplasm] | several | - | - | -
D-serine diffusion extracellular to periplasm | D-serine [extracellular space] ⇌ D-serine [periplasm] | several | - | - | -
d_Serine transport via proton symport, periplasmatic | proton [periplasm] + D-serine [periplasm] ⇌ proton [cytosol] + D-serine [cytosol] | several | - | - | -
L-serine diffusion extracellular to periplasm | L-serine [extracellular space] ⇌ L-serine [periplasm] | several | - | - | -
Major Facilitator (Mfs) Tcdb:2.A.18.8.1, periplasmatic | proton [periplasm] + L-serine [periplasm] → proton [cytosol] + L-serine [cytosol] | several | - | - | -
Major Facilitator (Mfs) Tcdb:2.A.1.44.1, periplasmatic | L-serine [periplasm] ⇌ L-serine [cytosol] | several | - | - | -
Nw 1689 Acyl Glucuronide diffusion extracellular to periplasm | Nw 1689 Acyl Glucuronide [extracellular space] ⇌ Nw 1689 Acyl Glucuronide [periplasm] | several | - | - | -
Glucuronate transport in via proton symport Nw 1689 Acyl Glucuronide, periplasmatic | proton [periplasm] + Nw 1689 Acyl Glucuronide [periplasm] → proton [cytosol] + Nw 1689 Acyl Glucuronide [cytosol] | several | - | - | -
beta-glucuronidase reaction product export Nw 1689 (N-Dealkylated Safinamide), periplasmatic | Nw 1689 (N-Dealkylated Safinamide) [cytosol] → Nw 1689 (N-Dealkylated Safinamide) [periplasm] | several | - | - | -
Nw 1689 (N-Dealkylated Safinamide) diffusion extracellular to periplasm | Nw 1689 (N-Dealkylated Safinamide) [extracellular space] ⇌ Nw 1689 (N-Dealkylated Safinamide) [periplasm] | several | - | - | -
Sulfathiazole Glucuronide diffusion extracellular to periplasm | Sulfathiazole Glucuronide [extracellular space] ⇌ Sulfathiazole Glucuronide [periplasm] | several | - | - | -
Glucuronate transport in via proton symport Sulfathiazole Glucuronide, periplasmatic | proton [periplasm] + Sulfathiazole Glucuronide [periplasm] → proton [cytosol] + Sulfathiazole Glucuronide [cytosol] | several | - | - | -
beta-glucuronidase reaction product export Sulfathiazole, periplasmatic | Sulfathiazole [cytosol] → Sulfathiazole [periplasm] | several | - | - | -
Sulfathiazole diffusion extracellular to periplasm | Sulfathiazole [extracellular space] ⇌ Sulfathiazole [periplasm] | several | - | - | -
Siroheme diffusion extracellular to periplasm | Siroheme [extracellular space] ⇌ Siroheme [periplasm] | several | - | - | -
Siroheme transport via ABC system, periplasmatic | ATP [cytosol] + Water [cytosol] + Siroheme [periplasm] → ADP [cytosol] + proton [cytosol] + hydrogenphosphate [cytosol] + Siroheme [cytosol] | several | - | - | -
simvastatin-acyl-glucuronide diffusion extracellular to periplasm | simvastatin-acyl-glucuronide [extracellular space] ⇌ simvastatin-acyl-glucuronide [periplasm] | several | - | - | -
Glucuronate transport in via proton symport simvastatin-acyl-glucuronide, periplasmatic | proton [periplasm] + simvastatin-acyl-glucuronide [periplasm] → proton [cytosol] + simvastatin-acyl-glucuronide [cytosol] | several | - | - | -
2-Sulfamoylacetylphenol Glucuronide diffusion extracellular to periplasm | 2-Sulfamoylacetylphenol Glucuronide [extracellular space] ⇌ 2-Sulfamoylacetylphenol Glucuronide [periplasm] | several | - | - | -
Glucuronate transport in via proton symport 2-Sulfamoylacetylphenol Glucuronide, periplasmatic | proton [periplasm] + 2-Sulfamoylacetylphenol Glucuronide [periplasm] → proton [cytosol] + 2-Sulfamoylacetylphenol Glucuronide [cytosol] | several | - | - | -
beta-glucuronidase reaction product export 2-Sulfamoylacetylphenol, periplasmatic | 2-Sulfamoylacetylphenol [cytosol] → 2-Sulfamoylacetylphenol [periplasm] | several | - | - | -
2-Sulfamoylacetylphenol diffusion extracellular to periplasm | 2-Sulfamoylacetylphenol [extracellular space] ⇌ 2-Sulfamoylacetylphenol [periplasm] | several | - | - | -
beta-glucuronidase reaction product export simvastatin dihydroxy acid form, periplasmatic | simvastatin dihydroxy acid form [cytosol] → simvastatin dihydroxy acid form [periplasm] | several | - | - | -
simvastatin dihydroxy acid form diffusion extracellular to periplasm | simvastatin dihydroxy acid form [extracellular space] ⇌ simvastatin dihydroxy acid form [periplasm] | several | - | - | -
SN38 glucuronide diffusion extracellular to periplasm | SN38 glucuronide [extracellular space] ⇌ SN38 glucuronide [periplasm] | several | - | - | -
Glucuronate transport in via proton symport SN38 glucuronide, periplasmatic | proton [periplasm] + SN38 glucuronide [periplasm] → proton [cytosol] + SN38 glucuronide [cytosol] | several | - | - | -
beta-glucuronidase reaction product export SN-38 (active metabolite of irinotecan), periplasmatic | SN-38 [cytosol] → SN-38 [periplasm] | several | - | - | -
SN-38 diffusion extracellular to periplasm | SN-38 [extracellular space] ⇌ SN-38 [periplasm] | several | - | - | -
sulfate diffusion extracellular to periplasm | sulfate [extracellular space] ⇌ sulfate [periplasm] | several | - | - | -
sulfate transport in via proton symport, periplasmatic | proton [periplasm] + sulfate [periplasm] ⇌ proton [cytosol] + sulfate [cytosol] | several | - | - | -
sulfate transport via ABC system, periplasmatic | ATP [cytosol] + Water [cytosol] + sulfate [periplasm] → ADP [cytosol] + proton [cytosol] + hydrogenphosphate [cytosol] + sulfate [cytosol] | several | 3.6.3.25 | - | -
Spermidine diffusion extracellular to periplasm | Spermidine [extracellular space] ⇌ Spermidine [periplasm] | several | - | - | -
spermidine transport via ABC system, periplasmatic | ATP [cytosol] + Water [cytosol] + Spermidine [periplasm] → ADP [cytosol] + proton [cytosol] + hydrogenphosphate [cytosol] + Spermidine [cytosol] | several | 3.6.3.31 | - | -
Sulfinpyrazone Glucuronide diffusion extracellular to periplasm | Sulfinpyrazone Glucuronide [extracellular space] ⇌ Sulfinpyrazone Glucuronide [periplasm] | several | - | - | -
Glucuronate transport in via proton symport Sulfinpyrazone Glucuronide, periplasmatic | proton [periplasm] + Sulfinpyrazone Glucuronide [periplasm] → proton [cytosol] + Sulfinpyrazone Glucuronide [cytosol] | several | - | - | -
Sulfinpyrazone Sulfone Glucuronide diffusion extracellular to periplasm | Sulfinpyrazone Sulfone Glucuronide [extracellular space] ⇌ Sulfinpyrazone Sulfone Glucuronide [periplasm] | several | - | - | -
Glucuronate transport in via proton symport Sulfinpyrazone Sulfone Glucuronide, periplasmatic | proton [periplasm] + Sulfinpyrazone Sulfone Glucuronide [periplasm] → proton [cytosol] + Sulfinpyrazone Sulfone Glucuronide [cytosol] | several | - | - | -
beta-glucuronidase reaction product export Sulfinpyrazone Sulfone, periplasmatic | Sulfinpyrazone Sulfone [cytosol] → Sulfinpyrazone Sulfone [periplasm] | several | - | - | -
Sulfinpyrazone Sulfone diffusion extracellular to periplasm | Sulfinpyrazone Sulfone [extracellular space] ⇌ Sulfinpyrazone Sulfone [periplasm] | several | - | - | -
beta-glucuronidase reaction product export Sulfinpyrazone, periplasmatic | Sulfinpyrazone [cytosol] → Sulfinpyrazone [periplasm] | several | - | - | -
Sulfinpyrazone diffusion extracellular to periplasm | Sulfinpyrazone [extracellular space] ⇌ Sulfinpyrazone [periplasm] | several | - | - | -
Sitagliptin M3 (Ether Glucuronide Conjugate Of A Hydroxylated Derivative) diffusion extracellular to periplasm | Sitagliptin M3 (Ether Glucuronide Conjugate Of A Hydroxylated Derivative) [extracellular space] ⇌ Sitagliptin M3 (Ether Glucuronide Conjugate Of A Hydroxylated Derivative) [periplasm] | several | - | - | -
Glucuronate transport in via proton symport Sitagliptin M3 (Ether Glucuronide Conjugate Of A Hydroxylated Derivative), periplasm... <Preview truncated at 128 characters> | proton [periplasm] + Sitagliptin M3 (Ether Glucuronide Conjugate Of A Hydroxylated Derivative) [periplasm] → proton [cytosol] + Sitagliptin M3 (Ether Glucuronide Conjugate Of A Hydroxylated Derivative) [cytosol] | several | - | - | -
Sitagliptin M4 (N-Carbomyl Glucuronide Conjugate) diffusion extracellular to periplasm | Sitagliptin M4 (N-Carbomyl Glucuronide Conjugate) [extracellular space] ⇌ Sitagliptin M4 (N-Carbomyl Glucuronide Conjugate) [periplasm] | several | - | - | -
Glucuronate transport in via proton symport Sitagliptin M4 (N-Carbomyl Glucuronide Conjugate), periplasmatic | proton [periplasm] + Sitagliptin M4 (N-Carbomyl Glucuronide Conjugate) [periplasm] → proton [cytosol] + Sitagliptin M4 (N-Carbomyl Glucuronide Conjugate) [cytosol] | several | - | - | -
beta-glucuronidase reaction product export Sitagliptin, periplasmatic | Sitagliptin [cytosol] → Sitagliptin [periplasm] | several | - | - | -
Sitagliptin diffusion extracellular to periplasm | Sitagliptin [extracellular space] ⇌ Sitagliptin [periplasm] | several | - | - | -
Sucrose diffusion extracellular to periplasm | Sucrose [extracellular space] ⇌ Sucrose [periplasm] | several | - | - | -
sucrose transport via PEP:Pyr PTS, periplasmatic | Phosphoenolpyruvate [cytosol] + Sucrose [periplasm] → Pyruvate [cytosol] + Sucrose 6-phosphate [cytosol] | several | - | - | -
sulfoacetate diffusion extracellular to periplasm | sulfoacetate [extracellular space] ⇌ sulfoacetate [periplasm] | several | - | - | -
sulfoacetate transport via ABC system, periplasmatic | ATP [cytosol] + Water [cytosol] + sulfoacetate [periplasm] → ADP [cytosol] + proton [cytosol] + hydrogenphosphate [cytosol] + sulfoacetate [cytosol] | several | - | - | -
S-4-Hydroxywarfarin Glucuronate diffusion extracellular to periplasm | S-4-Hydroxywarfarin Glucuronate [extracellular space] ⇌ S-4-Hydroxywarfarin Glucuronate [periplasm] | several | - | - | -
Glucuronate transport in via proton symport S-4-Hydroxywarfarin Glucuronate, periplasmatic | S-4-Hydroxywarfarin Glucuronate [periplasm] + proton [periplasm] → S-4-Hydroxywarfarin Glucuronate [cytosol] + proton [cytosol] | several | - | - | -
beta-glucuronidase reaction product export S-4-Hydroxywarfarin, periplasmatic | S-4-Hydroxywarfarin [cytosol] → S-4-Hydroxywarfarin [periplasm] | several | - | - | -
S-4-Hydroxywarfarin diffusion extracellular to periplasm | S-4-Hydroxywarfarin [extracellular space] ⇌ S-4-Hydroxywarfarin [periplasm] | several | - | - | -
S-6-Hydroxywarfarin Glucuronate diffusion extracellular to periplasm | S-6-Hydroxywarfarin Glucuronate [extracellular space] ⇌ S-6-Hydroxywarfarin Glucuronate [periplasm] | several | - | - | -
Glucuronate transport in via proton symport S-6-Hydroxywarfarin Glucuronate, periplasmatic | S-6-Hydroxywarfarin Glucuronate [periplasm] + proton [periplasm] → S-6-Hydroxywarfarin Glucuronate [cytosol] + proton [cytosol] | several | - | - | -
beta-glucuronidase reaction product export S-6-Hydroxywarfarin, periplasmatic | S-6-Hydroxywarfarin [cytosol] → S-6-Hydroxywarfarin [periplasm] | several | - | - | -
S-6-Hydroxywarfarin diffusion extracellular to periplasm | S-6-Hydroxywarfarin [extracellular space] ⇌ S-6-Hydroxywarfarin [periplasm] | several | - | - | -
D-Tagaturonate diffusion extracellular to periplasm | D-Tagaturonate [extracellular space] ⇌ D-Tagaturonate [periplasm] | several | - | - | -
D-Tagaturonate transport via ABC system, periplasmatic | ATP [cytosol] + Water [cytosol] + D-Tagaturonate [periplasm] → ADP [cytosol] + proton [cytosol] + hydrogenphosphate [cytosol] + D-Tagaturonate [cytosol] | several | - | - | -
N-(2-Methyl-3-Chlorophenyl)-Anthranilic Acid diffusion extracellular to periplasm | N-(2-Methyl-3-Chlorophenyl)-Anthranilic Acid [extracellular space] ⇌ N-(2-Methyl-3-Chlorophenyl)-Anthranilic Acid [periplasm] | several | - | - | -
Glucuronate transport in via proton symport N-(2-Methyl-3-Chlorophenyl)-Anthranilic Acid, periplasmatic | proton [periplasm] + N-(2-Methyl-3-Chlorophenyl)-Anthranilic Acid [periplasm] → proton [cytosol] + N-(2-Methyl-3-Chlorophenyl)-Anthranilic Acid [cytosol] | several | - | - | -
Taurine diffusion extracellular to periplasm | Taurine [extracellular space] ⇌ Taurine [periplasm] | several | - | - | -
taurine transport via ABC system, periplasmatic | ATP [cytosol] + Water [cytosol] + Taurine [periplasm] → ADP [cytosol] + proton [cytosol] + hydrogenphosphate [cytosol] + Taurine [cytosol] | several | 3.6.3.36 | - | -
Taurocholate diffusion extracellular to periplasm | taurocholate [extracellular space] ⇌ taurocholate [periplasm] | several | - | - | -
taurochenodeoxycholate diffusion extracellular to periplasm | taurochenodeoxycholate [extracellular space] ⇌ taurochenodeoxycholate [periplasm] | several | - | - | -
Taurodeoxycholic acid diffusion extracellular to periplasm | Taurodeoxycholic acid [extracellular space] ⇌ Taurodeoxycholic acid [periplasm] | several | - | - | -
Troglitazone Glucuronide diffusion extracellular to periplasm | Troglitazone Glucuronide [extracellular space] ⇌ Troglitazone Glucuronide [periplasm] | several | - | - | -
Glucuronate transport in via proton symport Troglitazone Glucuronide, periplasmatic | proton [periplasm] + Troglitazone Glucuronide [periplasm] → proton [cytosol] + Troglitazone Glucuronide [cytosol] | several | - | - | -
beta-glucuronidase reaction product export Troglitazone, periplasmatic | Troglitazone [cytosol] → Troglitazone [periplasm] | several | - | - | -
Troglitazone diffusion extracellular to periplasm | Troglitazone [extracellular space] ⇌ Troglitazone [periplasm] | several | - | - | -
Tetrahydrofolate secretion, periplasmatic | 5,6,7,8-Tetrahydrofolate [cytosol] → 5,6,7,8-Tetrahydrofolate [periplasm] | several | - | - | -
5,6,7,8-Tetrahydrofolate diffusion extracellular to periplasm | 5,6,7,8-Tetrahydrofolate [extracellular space] ⇌ 5,6,7,8-Tetrahydrofolate [periplasm] | several | - | - | -
Thiamin diffusion extracellular to periplasm | Thiamin [extracellular space] ⇌ Thiamin [periplasm] | several | - | - | -
thiamine transport via ABC system, periplasmatic | ATP [cytosol] + Water [cytosol] + Thiamin [periplasm] → ADP [cytosol] + proton [cytosol] + hydrogenphosphate [cytosol] + Thiamin [cytosol] | several | - | - | -
Thiamine export via diffusion, periplasmatic | Thiamin [cytosol] → Thiamin [periplasm] | several | - | - | -
L-threonine diffusion extracellular to periplasm | L-threonine [extracellular space] ⇌ L-threonine [periplasm] | several | - | - | -
L-threonine reversible transport via proton symport, periplasmatic | proton [periplasm] + L-threonine [periplasm] ⇌ proton [cytosol] + L-threonine [cytosol] | several | - | - | -
beta-glucuronidase reaction product export thiomethyl-sulphoxide-conjugate-acetaminophen, periplasmatic | thiomethyl-sulphoxide-conjugate-acetaminophen [cytosol] → thiomethyl-sulphoxide-conjugate-acetaminophen [periplasm] | several | - | - | -
thiomethyl-sulphoxide-conjugate-acetaminophen diffusion extracellular to periplasm | thiomethyl-sulphoxide-conjugate-acetaminophen [extracellular space] ⇌ thiomethyl-sulphoxide-conjugate-acetaminophen [periplasm] | several | - | - | -
Thymidine diffusion extracellular to periplasm | Thymidine [extracellular space] ⇌ Thymidine [periplasm] | several | - | - | -
Thymidine Transport in via Proton Symport Reversible, periplasmatic | proton [periplasm] + Thymidine [periplasm] ⇌ proton [cytosol] + Thymidine [cytosol] | several | - | - | -
Thymidine Transport in via Sodium Symport, periplasmatic | Sodium [periplasm] + Thymidine [periplasm] → Sodium [cytosol] + Thymidine [cytosol] | several | - | - | -
beta-glucuronidase reaction product export Tolfenamic Acid 1A, periplasmatic | Tolfenamic Acid 1A [cytosol] → Tolfenamic Acid 1A [periplasm] | several | - | - | -
Tolfenamic Acid 1A diffusion extracellular to periplasm | Tolfenamic Acid 1A [extracellular space] ⇌ Tolfenamic Acid 1A [periplasm] | several | - | - | -
beta-glucuronidase reaction product export Tolfenamic Acid 1B, periplasmatic | Tolfenamic Acid 1B [cytosol] → Tolfenamic Acid 1B [periplasm] | several | - | - | -
Tolfenamic Acid 1B diffusion extracellular to periplasm | Tolfenamic Acid 1B [extracellular space] ⇌ Tolfenamic Acid 1B [periplasm] | several | - | - | -
beta-glucuronidase reaction product export Tolfenamic Acid 1X, periplasmatic | Tolfenamic Acid 1X [cytosol] → Tolfenamic Acid 1X [periplasm] | several | - | - | -
Tolfenamic Acid 1X diffusion extracellular to periplasm | Tolfenamic Acid 1X [extracellular space] ⇌ Tolfenamic Acid 1X [periplasm] | several | - | - | -
beta-glucuronidase reaction product export Tolfenamic Acid 2A, periplasmatic | Tolfenamic Acid 2A [cytosol] → Tolfenamic Acid 2A [periplasm] | several | - | - | -
Tolfenamic Acid 2A diffusion extracellular to periplasm | Tolfenamic Acid 2A [extracellular space] ⇌ Tolfenamic Acid 2A [periplasm] | several | - | - | -
beta-glucuronidase reaction product export Tolfenamic Acid 2, periplasmatic | Tolfenamic Acid 2 [cytosol] → Tolfenamic Acid 2 [periplasm] | several | - | - | -
Tolfenamic Acid 2 diffusion extracellular to periplasm | Tolfenamic Acid 2 [extracellular space] ⇌ Tolfenamic Acid 2 [periplasm] | several | - | - | -
beta-glucuronidase reaction product export Tolfenamic Acid 3, periplasmatic | Tolfenamic Acid 3 [cytosol] → Tolfenamic Acid 3 [periplasm] | several | - | - | -
Tolfenamic Acid 3 diffusion extracellular to periplasm | Tolfenamic Acid 3 [extracellular space] ⇌ Tolfenamic Acid 3 [periplasm] | several | - | - | -
beta-glucuronidase reaction product export Tolfenamic Acid 4, periplasmatic | Tolfenamic Acid 4 [cytosol] → Tolfenamic Acid 4 [periplasm] | several | - | - | -
Tolfenamic Acid 4 diffusion extracellular to periplasm | Tolfenamic Acid 4 [extracellular space] ⇌ Tolfenamic Acid 4 [periplasm] | several | - | - | -
N-(2-Hydroxymethyl-3-Chlorophenyl)-Anthranilic Acid  diffusion extracellular to periplasm | N-(2-Hydroxymethyl-3-Chlorophenyl)-Anthranilic Acid [extracellular space] ⇌ N-(2-Hydroxymethyl-3-Chlorophenyl)-Anthranilic Acid [periplasm] | several | - | - | -
Glucuronate transport in via proton symport N-(2-Hydroxymethyl-3-Chlorophenyl)-Anthranilic Acid, periplasmatic | proton [periplasm] + N-(2-Hydroxymethyl-3-Chlorophenyl)-Anthranilic Acid [periplasm] → proton [cytosol] + N-(2-Hydroxymethyl-3-Chlorophenyl)-Anthranilic Acid [cytosol] | several | - | - | -
N-(2-Hydroxymethyl-3-Chloro-4-Hydroxyphenyl)-Anthranilic Acid  diffusion extracellular to periplasm | N-(2-Hydroxymethyl-3-Chloro-4-Hydroxyphenyl)-Anthranilic Acid [extracellular space] ⇌ N-(2-Hydroxymethyl-3-Chloro-4-Hydroxyphenyl)-Anthranilic Acid [periplasm] | several | - | - | -
Glucuronate transport in via proton symport N-(2-Hydroxymethyl-3-Chloro-4-Hydroxyphenyl)-Anthranilic Acid, periplasmatic | proton [periplasm] + N-(2-Hydroxymethyl-3-Chloro-4-Hydroxyphenyl)-Anthranilic Acid [periplasm] → proton [cytosol] + N-(2-Hydroxymethyl-3-Chloro-4-Hydroxyphenyl)-Anthranilic Acid [cytosol] | several | - | - | -
N-(2-Formyl-3-Chlorophenyl) Anthranilic Acid  diffusion extracellular to periplasm | N-(2-Formyl-3-Chlorophenyl) Anthranilic Acid [extracellular space] ⇌ N-(2-Formyl-3-Chlorophenyl) Anthranilic Acid [periplasm] | several | - | - | -
Glucuronate transport in via proton symport N-(2-Formyl-3-Chlorophenyl) Anthranilic Acid, periplasmatic | proton [periplasm] + N-(2-Formyl-3-Chlorophenyl) Anthranilic Acid [periplasm] → proton [cytosol] + N-(2-Formyl-3-Chlorophenyl) Anthranilic Acid [cytosol] | several | - | - | -
Tolfenamic Acid M4A diffusion extracellular to periplasm | Tolfenamic Acid M4A [extracellular space] ⇌ Tolfenamic Acid M4A [periplasm] | several | - | - | -
Glucuronate transport in via proton symport Tolfenamic Acid M4A, periplasmatic | proton [periplasm] + Tolfenamic Acid M4A [periplasm] → proton [cytosol] + Tolfenamic Acid M4A [cytosol] | several | - | - | -
N-(2-Methyl-3- Chloro-4-Hydroxyphenyl)-Anthranilic Acid  diffusion extracellular to periplasm | N-(2-Methyl-3- Chloro-4-Hydroxyphenyl)-Anthranilic Acid [extracellular space] ⇌ N-(2-Methyl-3- Chloro-4-Hydroxyphenyl)-Anthranilic Acid [periplasm] | several | - | - | -
Glucuronate transport in via proton symport N-(2-Methyl-3- Chloro-4-Hydroxyphenyl)-Anthranilic Acid, periplasmatic | proton [periplasm] + N-(2-Methyl-3- Chloro-4-Hydroxyphenyl)-Anthranilic Acid [periplasm] → proton [cytosol] + N-(2-Methyl-3- Chloro-4-Hydroxyphenyl)-Anthranilic Acid [cytosol] | several | - | - | -
Tolfenamic Acid M5A diffusion extracellular to periplasm | Tolfenamic Acid M5A [extracellular space] ⇌ Tolfenamic Acid M5A [periplasm] | several | - | - | -
Glucuronate transport in via proton symport Tolfenamic Acid M5A, periplasmatic | proton [periplasm] + Tolfenamic Acid M5A [periplasm] → proton [cytosol] + Tolfenamic Acid M5A [cytosol] | several | - | - | -
Tolfenamic Acid M5B diffusion extracellular to periplasm | Tolfenamic Acid M5B [extracellular space] ⇌ Tolfenamic Acid M5B [periplasm] | several | - | - | -
Glucuronate transport in via proton symport Tolfenamic Acid M5B, periplasmatic | proton [periplasm] + Tolfenamic Acid M5B [periplasm] → proton [cytosol] + Tolfenamic Acid M5B [cytosol] | several | - | - | -
N-(2-Methyl-3-Chloro-5-Hydroxyphenyl)-Anthranilic Acid  diffusion extracellular to periplasm | N-(2-Methyl-3-Chloro-5-Hydroxyphenyl)-Anthranilic Acid [extracellular space] ⇌ N-(2-Methyl-3-Chloro-5-Hydroxyphenyl)-Anthranilic Acid [periplasm] | several | - | - | -
Glucuronate transport in via proton symport N-(2-Methyl-3-Chloro-5-Hydroxyphenyl)-Anthranilic Acid, periplasmatic | proton [periplasm] + N-(2-Methyl-3-Chloro-5-Hydroxyphenyl)-Anthranilic Acid [periplasm] → proton [cytosol] + N-(2-Methyl-3-Chloro-5-Hydroxyphenyl)-Anthranilic Acid [cytosol] | several | - | - | -
beta-glucuronidase reaction product export N-(2-Methyl-3-Chloro-5-Hydroxyphenyl)-Anthranilic Acid, periplasmatic | N-(2-Methyl-3-Chloro-5-Hydroxyphenyl)-Anthranilic Acid [cytosol] → N-(2-Methyl-3-Chloro-5-Hydroxyphenyl)-Anthranilic Acid [periplasm] | several | - | - | -
N-(2-Carboxy-3-Chlorophenyl)-Anthranilic Acid  diffusion extracellular to periplasm | N-(2-Carboxy-3-Chlorophenyl)-Anthranilic Acid [extracellular space] ⇌ N-(2-Carboxy-3-Chlorophenyl)-Anthranilic Acid [periplasm] | several | - | - | -
Glucuronate transport in via proton symport N-(2-Carboxy-3-Chlorophenyl)-Anthranilic Acid, periplasmatic | proton [periplasm] + N-(2-Carboxy-3-Chlorophenyl)-Anthranilic Acid [periplasm] → proton [cytosol] + N-(2-Carboxy-3-Chlorophenyl)-Anthranilic Acid [cytosol] | several | - | - | -
N-(2-Methyl-3-Chloro-4-Metoxyphenyl)-Anthranilic Acid  diffusion extracellular to periplasm | N-(2-Methyl-3-Chloro-4-Metoxyphenyl)-Anthranilic Acid [extracellular space] ⇌ N-(2-Methyl-3-Chloro-4-Metoxyphenyl)-Anthranilic Acid [periplasm] | several | - | - | -
Glucuronate transport in via proton symport N-(2-Methyl-3-Chloro-4-Metoxyphenyl)-Anthranilic Acid, periplasmatic | proton [periplasm] + N-(2-Methyl-3-Chloro-4-Metoxyphenyl)-Anthranilic Acid [periplasm] → proton [cytosol] + N-(2-Methyl-3-Chloro-4-Metoxyphenyl)-Anthranilic Acid [cytosol] | several | - | - | -
beta-glucuronidase reaction product export Tolfenamic Acid, periplasmatic | Tolfenamic Acid [cytosol] → Tolfenamic Acid [periplasm] | several | - | - | -
Tolfenamic Acid diffusion extracellular to periplasm | Tolfenamic Acid [extracellular space] ⇌ Tolfenamic Acid [periplasm] | several | - | - | -
Telmisartan Glucuronide diffusion extracellular to periplasm | Telmisartan Glucuronide [extracellular space] ⇌ Telmisartan Glucuronide [periplasm] | several | - | - | -
Glucuronate transport in via proton symport Telmisartan Glucuronide, periplasmatic | proton [periplasm] + Telmisartan Glucuronide [periplasm] → proton [cytosol] + Telmisartan Glucuronide [cytosol] | several | - | - | -
beta-glucuronidase reaction product export Telmisartan, periplasmatic | Telmisartan [cytosol] → Telmisartan [periplasm] | several | - | - | -
Telmisartan diffusion extracellular to periplasm | Telmisartan [extracellular space] ⇌ Telmisartan [periplasm] | several | - | - | -
beta-glucuronidase reaction product export thiomethyl-conjugate-acetaminophen, periplasmatic | thiomethyl-conjugate-acetaminophen [cytosol] → thiomethyl-conjugate-acetaminophen [periplasm] | several | - | - | -
thiomethyl-conjugate-acetaminophen diffusion extracellular to periplasm | thiomethyl-conjugate-acetaminophen [extracellular space] ⇌ thiomethyl-conjugate-acetaminophen [periplasm] | several | - | - | -
Trimethylamine N-oxide diffusion extracellular to periplasm | Trimethylamine N-oxide [extracellular space] ⇌ Trimethylamine N-oxide [periplasm] | several | - | - | -
trimethylamine diffusion extracellular to periplasm | trimethylamine [extracellular space] ⇌ trimethylamine [periplasm] | several | - | - | -
Tolcapone N-Acetyl Amino Glucuronide diffusion extracellular to periplasm | Tolcapone N-Acetyl Amino Glucuronide [extracellular space] ⇌ Tolcapone N-Acetyl Amino Glucuronide [periplasm] | several | - | - | -
Glucuronate transport in via proton symport Tolcapone N-Acetyl Amino Glucuronide, periplasmatic | proton [periplasm] + Tolcapone N-Acetyl Amino Glucuronide [periplasm] → proton [cytosol] + Tolcapone N-Acetyl Amino Glucuronide [cytosol] | several | - | - | -
beta-glucuronidase reaction product export Tolcapone N-Acetyl Amino Metabolite, periplasmatic | Tolcapone N-Acetyl Amino Metabolite [cytosol] → Tolcapone N-Acetyl Amino Metabolite [periplasm] | several | - | - | -
Tolcapone N-Acetyl Amino Metabolite diffusion extracellular to periplasm | Tolcapone N-Acetyl Amino Metabolite [extracellular space] ⇌ Tolcapone N-Acetyl Amino Metabolite [periplasm] | several | - | - | -
Tolcapone Amine Glucuronide diffusion extracellular to periplasm | Tolcapone Amine Glucuronide [extracellular space] ⇌ Tolcapone Amine Glucuronide [periplasm] | several | - | - | -
Glucuronate transport in via proton symport Tolcapone Amine Glucuronide, periplasmatic | proton [periplasm] + Tolcapone Amine Glucuronide [periplasm] → proton [cytosol] + Tolcapone Amine Glucuronide [cytosol] | several | - | - | -
beta-glucuronidase reaction product export Tolcapone Amine Derivative, periplasmatic | Tolcapone Amine Derivative [cytosol] → Tolcapone Amine Derivative [periplasm] | several | - | - | -
Tolcapone Amine Derivative diffusion extracellular to periplasm | Tolcapone Amine Derivative [extracellular space] ⇌ Tolcapone Amine Derivative [periplasm] | several | - | - | -
Tolcapone 3-Beta-D-Glucuronide diffusion extracellular to periplasm | Tolcapone 3-Beta-D-Glucuronide [extracellular space] ⇌ Tolcapone 3-Beta-D-Glucuronide [periplasm] | several | - | - | -
Glucuronate transport in via proton symport Tolcapone 3-Beta-D-Glucuronide, periplasmatic | proton [periplasm] + Tolcapone 3-Beta-D-Glucuronide [periplasm] → proton [cytosol] + Tolcapone 3-Beta-D-Glucuronide [cytosol] | several | - | - | -
beta-glucuronidase reaction product export Tolcapone?Ñ?è, periplasmatic | Tolcapone [cytosol] → Tolcapone [periplasm] | several | - | - | -
Tolcapone?Ñ?è diffusion extracellular to periplasm | Tolcapone [extracellular space] ⇌ Tolcapone [periplasm] | several | - | - | -
beta-glucuronidase reaction product export Tempol Hydroxylamine, periplasmatic | Tempol Hydroxylamine [cytosol] → Tempol Hydroxylamine [periplasm] | several | - | - | -
Tempol Hydroxylamine diffusion extracellular to periplasm | Tempol Hydroxylamine [extracellular space] ⇌ Tempol Hydroxylamine [periplasm] | several | - | - | -
Tempol 1-O-Glucuronide And 4-O-Glucoside diffusion extracellular to periplasm | Tempol 1-O-Glucuronide And 4-O-Glucoside [extracellular space] ⇌ Tempol 1-O-Glucuronide And 4-O-Glucoside [periplasm] | several | - | - | -
Glucuronate transport in via proton symport Tempol 1-O-Glucuronide And 4-O-Glucoside, periplasmatic | proton [periplasm] + Tempol 1-O-Glucuronide And 4-O-Glucoside [periplasm] → proton [cytosol] + Tempol 1-O-Glucuronide And 4-O-Glucoside [cytosol] | several | - | - | -
Tempol 4-O-Glucuronide diffusion extracellular to periplasm | Tempol 4-O-Glucuronide [extracellular space] ⇌ Tempol 4-O-Glucuronide [periplasm] | several | - | - | -
Glucuronate transport in via proton symport Tempol 4-O-Glucuronide, periplasmatic | proton [periplasm] + Tempol 4-O-Glucuronide [periplasm] → proton [cytosol] + Tempol 4-O-Glucuronide [cytosol] | several | - | - | -
beta-glucuronidase reaction product export Tempol 4-O-Glucoside, periplasmatic | Tempol 4-O-Glucoside [cytosol] → Tempol 4-O-Glucoside [periplasm] | several | - | - | -
Tempol 4-O-Glucoside diffusion extracellular to periplasm | Tempol 4-O-Glucoside [extracellular space] ⇌ Tempol 4-O-Glucoside [periplasm] | several | - | - | -
Trehalose diffusion extracellular to periplasm | Trehalose [extracellular space] ⇌ Trehalose [periplasm] | several | - | - | -
trehalose transport via PEP:Pyr PTS, periplasmatic | Phosphoenolpyruvate [cytosol] + Trehalose [periplasm] → Pyruvate [cytosol] + alpha,alpha-Trehalose 6-phosphate [cytosol] | several | 2.7.1.69 | - | -
L-tryptophan diffusion extracellular to periplasm | L-tryptophan [extracellular space] ⇌ L-tryptophan [periplasm] | several | - | - | -
L-tryptophan reversible transport via proton symport, periplasmatic | proton [periplasm] + L-tryptophan [periplasm] ⇌ proton [cytosol] + L-tryptophan [cytosol] | several | - | - | -
thiomethyl-sulphoxide-acetaminophen-glucuronide diffusion extracellular to periplasm | thiomethyl-sulphoxide-acetaminophen-glucuronide [extracellular space] ⇌ thiomethyl-sulphoxide-acetaminophen-glucuronide [periplasm] | several | - | - | -
Glucuronate transport in via proton symport thiomethyl-sulphoxide-acetaminophen-glucuronide, periplasmatic | proton [periplasm] + thiomethyl-sulphoxide-acetaminophen-glucuronide [periplasm] → proton [cytosol] + thiomethyl-sulphoxide-acetaminophen-glucuronide [cytosol] | several | - | - | -
thiosulfate(2-) diffusion extracellular to periplasm | thiosulfate(2-) [extracellular space] ⇌ thiosulfate(2-) [periplasm] | several | - | - | -
thiosulfate transport via ABC system, periplasmatic | ATP [cytosol] + Water [cytosol] + thiosulfate(2-) [periplasm] → ADP [cytosol] + proton [cytosol] + hydrogenphosphate [cytosol] + thiosulfate(2-) [cytosol] | several | 3.6.3.25 | - | -
tetradecanoate (n-C14:0) diffusion extracellular to periplasm | tetradecanoate (n-C14:0) [extracellular space] ⇌ tetradecanoate (n-C14:0) [periplasm] | several | - | - | -
Tetradecanoate transport via proton symport, periplasmatic | proton [periplasm] + tetradecanoate (n-C14:0) [periplasm] → proton [cytosol] + tetradecanoate (n-C14:0) [cytosol] | several | - | - | -
L-tyrosine diffusion extracellular to periplasm | L-tyrosine [extracellular space] ⇌ L-tyrosine [periplasm] | several | - | - | -
L-tyrosine reversible transport via proton symport, periplasmatic | proton [periplasm] + L-tyrosine [periplasm] ⇌ proton [cytosol] + L-tyrosine [cytosol] | several | - | - | -
uracil diffusion extracellular to periplasm | uracil [extracellular space] ⇌ uracil [periplasm] | several | - | - | -
uracil transport in via proton symport, periplasmatic | proton [periplasm] + uracil [periplasm] → proton [cytosol] + uracil [cytosol] | several | - | - | -
Uridine diffusion extracellular to periplasm | Uridine [extracellular space] ⇌ Uridine [periplasm] | several | - | - | -
Uridine Transport in via Proton Symport Reversible, periplasmatic | proton [periplasm] + Uridine [periplasm] ⇌ proton [cytosol] + Uridine [cytosol] | several | - | - | -
Uridine Transport in via Sodium Symport, periplasmatic | Sodium [periplasm] + Uridine [periplasm] → Sodium [cytosol] + Uridine [cytosol] | several | - | - | -
L-valine diffusion extracellular to periplasm | L-valine [extracellular space] ⇌ L-valine [periplasm] | several | - | - | -
L-valine transport via ABC system, periplasmatic | ATP [cytosol] + Water [cytosol] + L-valine [periplasm] → ADP [cytosol] + proton [cytosol] + hydrogenphosphate [cytosol] + L-valine [cytosol] | several | - | - | -
L-valine reversible transport via proton symport, periplasmatic | proton [periplasm] + L-valine [periplasm] ⇌ proton [cytosol] + L-valine [cytosol] | several | - | - | -
Xanthine diffusion extracellular to periplasm | Xanthine [extracellular space] ⇌ Xanthine [periplasm] | several | - | - | -
xanthine transport in via proton symport, periplasmatic | proton [periplasm] + Xanthine [periplasm] → proton [cytosol] + Xanthine [cytosol] | several | - | - | -
aldehydo-D-xylose diffusion extracellular to periplasm | aldehydo-D-xylose [extracellular space] ⇌ aldehydo-D-xylose [periplasm] | several | - | - | -
D-xylose transport via ABC system, periplasmatic | ATP [cytosol] + Water [cytosol] + aldehydo-D-xylose [periplasm] → ADP [cytosol] + proton [cytosol] + hydrogenphosphate [cytosol] + aldehydo-D-xylose [cytosol] | several | - | - | -
D-Xylose Reversible Transport, periplasmatic | aldehydo-D-xylose [periplasm] ⇌ aldehydo-D-xylose [cytosol] | several | - | - | -
Zinc diffusion extracellular to periplasm | Zinc [extracellular space] ⇌ Zinc [periplasm] | several | - | - | -
zinc transport via ABC system, periplasmatic | ATP [cytosol] + Water [cytosol] + Zinc [periplasm] → ADP [cytosol] + proton [cytosol] + hydrogenphosphate [cytosol] + Zinc [cytosol] | several | 3.6.3.5 | - | -

Subsystem: Transport, periplasmatic